# Terpenoid backbone biosynthesis - Dickeya fangzhongdai ND14b
KEGG pathway ced00900
Organism: Dickeya fangzhongdai ND14b (Prokaryotes > Bacteria > Enterobacteria > Dickeya)
The steps and any description are KEGG's general ones. This genome's genes are matched to them by orthology.
Class: Metabolism > Metabolism of terpenoids and polyketides

[C5 isoprenoid biosynthesis, non-mevalonate pathway (module M00096, partly present)]
1. D-Glyceraldehyde 3-phosphate + Pyruvate <=> 1-Deoxy-D-xylulose 5-phosphate. Pyruvate + D-Glyceraldehyde 3-phosphate <=> 1-Deoxy-D-xylulose 5-phosphate + CO2 (R05636, EC 2.2.1.7). Catalysed by 1-deoxy-D-xylulose-5-phosphate synthase: LH89_06785.
2. 1-Deoxy-D-xylulose 5-phosphate => 2-C-Methyl-D-erythritol 4-phosphate. 2-C-Methyl-D-erythritol 4-phosphate + NADP+ <=> 1-Deoxy-D-xylulose 5-phosphate + NADPH + H+ (R05688, EC 1.1.1.267). Catalysed by 1-deoxy-D-xylulose-5-phosphate reductoisomerase: LH89_07260.
3. 2-C-Methyl-D-erythritol 4-phosphate => 4-(Cytidine 5'-diphospho)-2-C-methyl-D-erythritol. 2-C-Methyl-D-erythritol 4-phosphate + CTP <=> 4-(Cytidine 5'-diphospho)-2-C-methyl-D-erythritol + Diphosphate (R05633, EC 2.7.7.60). Catalysed by 2-C-methyl-D-erythritol 4-phosphate cytidylyltransferase: LH89_17180.
4. 4-(Cytidine 5'-diphospho)-2-C-methyl-D-erythritol => 2-Phospho-4-(cytidine 5'-diphospho)-2-C-methyl-D-erythritol. 4-(Cytidine 5'-diphospho)-2-C-methyl-D-erythritol + ATP <=> 2-Phospho-4-(cytidine 5'-diphospho)-2-C-methyl-D-erythritol + ADP (R05634, EC 2.7.1.148). Catalysed by 4-diphosphocytidyl-2-C-methyl-D-erythritol kinase: LH89_01170.
5. 2-Phospho-4-(cytidine 5'-diphospho)-2-C-methyl-D-erythritol => 2-C-Methyl-D-erythritol 2,4-cyclodiphosphate. 2-Phospho-4-(cytidine 5'-diphospho)-2-C-methyl-D-erythritol <=> 2-C-Methyl-D-erythritol 2,4-cyclodiphosphate + CMP (R05637, EC 4.6.1.12). Catalysed by 2-C-methyl-D-erythritol 2,4-cyclodiphosphate synthase: ispF (LH89_17185).
6. 2-C-Methyl-D-erythritol 2,4-cyclodiphosphate => 1-Hydroxy-2-methyl-2-butenyl 4-diphosphate. 2-C-Methyl-D-erythritol 2,4-cyclodiphosphate + 2 Reduced ferredoxin <=> 1-Hydroxy-2-methyl-2-butenyl 4-diphosphate + H2O + 2 Oxidized ferredoxin (R08689, EC 1.17.7.1). Catalysed by (E)-4-hydroxy-3-methylbut-2-enyl-diphosphate synthase: LH89_18605. Alternatively: 1-Hydroxy-2-methyl-2-butenyl 4-diphosphate + H2O + Oxidized flavodoxin <=> 2-C-Methyl-D-erythritol 2,4-cyclodiphosphate + Reduced flavodoxin (R10859, EC 1.17.7.3). Catalysed by (E)-4-hydroxy-3-methylbut-2-enyl-diphosphate synthase: LH89_18605.
7. 1-Hydroxy-2-methyl-2-butenyl 4-diphosphate => Isopentenyl diphosphate. 1-Hydroxy-2-methyl-2-butenyl 4-diphosphate + 2 Reduced ferredoxin + 2 H+ <=> Isopentenyl diphosphate + 2 Oxidized ferredoxin + H2O (R05884, EC 1.17.7.4). Catalysed by 4-hydroxy-3-methylbut-2-en-1-yl diphosphate reductase: ispH (LH89_15770).
8. Isopentenyl diphosphate <=> Dimethylallyl diphosphate. Reaction R01123. No gene is listed for this step.

[Further reactions]
trans-Anhydromevalonate 5-phosphate => Isopentenyl phosphate. trans-Anhydromevalonate 5-phosphate <=> Isopentenyl phosphate + CO2 (R12895, EC 4.1.1.126). Catalysed by flavin prenyltransferase: LH89_19680.
1-Hydroxy-2-methyl-2-butenyl 4-diphosphate => Dimethylallyl diphosphate. Dimethylallyl diphosphate + 2 Oxidized ferredoxin + H2O <=> 1-Hydroxy-2-methyl-2-butenyl 4-diphosphate + 2 Reduced ferredoxin + 2 H+ (R08210, EC 1.17.7.4). Catalysed by 4-hydroxy-3-methylbut-2-en-1-yl diphosphate reductase: ispH.
trans,trans-Farnesyl diphosphate => di-trans,poly-cis-Undecaprenyl diphosphate. trans,trans-Farnesyl diphosphate + 8 Isopentenyl diphosphate <=> di-trans,poly-cis-Undecaprenyl diphosphate + 8 Diphosphate (R06447, EC 2.5.1.31). Catalysed by undecaprenyl diphosphate synthase: LH89_07255.
trans,trans-Farnesyl diphosphate => all-trans-Octaprenyl diphosphate. trans,trans-Farnesyl diphosphate + 5 Isopentenyl diphosphate <=> all-trans-Octaprenyl diphosphate + 5 Diphosphate (R09248, EC 2.5.1.90). Catalysed by octaprenyl-diphosphate synthase: LH89_09220.
